# Cardiolipin Biosynthesis CL(i-13:0/18:2(9Z,11Z)/a-21:0/a-13:0) (SMP0055011, PW055919)

Organism: Homo sapiens
Category: Disease

## Summary
Cardiolipin (CL) is an important component of the inner mitochondrial membrane where it constitutes about 20% of the total lipid composition. It is essential for the optimal function of numerous enzymes that are involved in mitochondrial energy metabolism. (Wikipedia) Cardiolipin biosynthesis occurs mainly in the mitochondria, but there also exists an alternative synthesis route for CDP-diacylglycerol that takes place in the endoplasmic reticulum. This second route may supplement this pathway. All membrane-localized enzymes are coloured dark green in the image. First, dihydroxyacetone phosphate (or glycerone phosphate) from glycolysis is used by the cytosolic enzyme glycerol-3-phosphate dehydrogenase [NAD(+)] to synthesize sn-glycerol 3-phosphate. Second, the mitochondrial outer membrane enzyme glycerol-3-phosphate acyltransferase esterifies an acyl-group to the sn-1 position of sn-glycerol 3-phosphate to form 1-acyl-sn-glycerol 3-phosphate (lysophosphatidic acid or LPA). Third, the enzyme 1-acyl-sn-glycerol-3-phosphate acyltransferase converts LPA into phosphatidic acid (PA or 1,2-diacyl-sn-glycerol 3-phosphate) by esterifying an acyl-group to the sn-2 position of the glycerol backbone. PA is then transferred to the inner mitochondrial membrane to continue cardiolipin synthesis. Fourth, magnesium-dependent phosphatidate cytidylyltransferase catalyzes the conversion of PA into CDP-diacylglycerol. Fifth, CDP-diacylglycerol--glycerol-3-phosphate 3-phosphatidyltransferase synthesizes phosphatidylglycerophosphate (PGP). Sixth, phosphatidylglycerophosphatase and protein-tyrosine phosphatase dephosphorylates PGP to form phosphatidylglycerol (PG). Last, cardiolipin synthase catalyzes the synthesis of cardiolipin by transferring a phosphatidyl group from a second CDP-diacylglycerol to PG. It requires a divalent metal cation cofactor. Newly synthesized cardiolipins undergo remodeling, a process carried out by the enzyme tafazzin. A mutated tafazzin gene disrupts this post-synthetic remodeling and causes Barth syndrome (BTHS), an X-linked human disease (PMID: 16973164). BTHS patients seem to lack acyl specificity and consequently, many potential cardiolipin species can exist (PMID: 16226238).

## Proteins
Phosphatidate cytidylyltransferase 2 (CDS2, O95674); Cardiolipin synthase (CRLS1, Q9UJA2); CDP-diacylglycerol--glycerol-3-phosphate 3-phosphatidyltransferase, mitochondrial (PGS1, Q32NB8); Glycerol-3-phosphate acyltransferase 1, mitochondrial (GPAM, Q9HCL2); Glycerol-3-phosphate dehydrogenase [NAD(+)], cytoplasmic (GPD1, P21695); Phosphatidylglycerophosphatase and protein-tyrosine phosphatase 1 (PTPMT1, Q8WUK0); 1-acyl-sn-glycerol-3-phosphate acyltransferase epsilon (AGPAT5, Q9NUQ2)

## Metabolites
(9Z,11Z)-Octadecadienoyl-CoA; CDP-DG(a-21:0/a-13:0); CDP-DG(i-13:0/18:2(9Z,11Z)); CL(i-13:0/18:2(9Z,11Z)/a-21:0/a-13:0); Coenzyme A; Cytidine monophosphate; Cytidine triphosphate; Dihydroxyacetone phosphate; Glycerol 3-phosphate; Hydrogen Ion; Isotridecanoyl-CoA; LPA(i-13:0/0:0); NAD; NADH; PA(i-13:0/18:2(9Z,11Z)); PG(i-13:0/18:2(9Z,11Z)); PGP(i-13:0/18:2(9Z,11Z)); Phosphate; Pyrophosphate; Water

## Reactions and transport
1. NADH + Dihydroxyacetone phosphate + Hydrogen Ion => NAD + Glycerol 3-phosphate; catalyst: Glycerol-3-phosphate dehydrogenase [NAD(+)], cytoplasmic (GPD1)
2. Isotridecanoyl-CoA + Glycerol 3-phosphate => Coenzyme A + LPA(i-13:0/0:0); catalyst: Glycerol-3-phosphate acyltransferase 1, mitochondrial (GPAM)
3. LPA(i-13:0/0:0) + (9Z,11Z)-Octadecadienoyl-CoA => PA(i-13:0/18:2(9Z,11Z)) + Coenzyme A; catalyst: 1-acyl-sn-glycerol-3-phosphate acyltransferase epsilon (AGPAT5)
4. PA(i-13:0/18:2(9Z,11Z)) + Cytidine triphosphate => CDP-DG(i-13:0/18:2(9Z,11Z)) + Pyrophosphate; catalyst: Phosphatidate cytidylyltransferase 2 (CDS2); EC 2.7.7.41
5. CDP-DG(i-13:0/18:2(9Z,11Z)) + Glycerol 3-phosphate => Cytidine monophosphate + PGP(i-13:0/18:2(9Z,11Z)); catalyst: CDP-diacylglycerol--glycerol-3-phosphate 3-phosphatidyltransferase, mitochondrial (PGS1); EC 2.7.8.5
6. Water + PGP(i-13:0/18:2(9Z,11Z)) => PG(i-13:0/18:2(9Z,11Z)) + Phosphate; catalyst: Phosphatidylglycerophosphatase and protein-tyrosine phosphatase 1 (PTPMT1)
7. PG(i-13:0/18:2(9Z,11Z)) + CDP-DG(a-21:0/a-13:0) => Cytidine monophosphate + CL(i-13:0/18:2(9Z,11Z)/a-21:0/a-13:0); catalyst: Cardiolipin synthase (CRLS1)

## Linked pathways
Glycolysis via Dihydroxyacetone phosphate

## References
PMID 16678169, PMID 21173190, PMID 22409430, PMID 18238778, PMID 16460752, PMID 24549054, PMID 7772607, PMID 14702039, PMID 17974005